AGORA2 Escherichia coli PA4: Exchange/demand reaction
Organism: Escherichia coli PA4
570 reactions and 105 genes.

1. Demand for ATP, Cytosolic
   ATP + H2O => ADP + H+ + phosphate  (cytosol)

2. DNA replication
   => DNA replication  (cytosol)
   Genes: BC47_RS18330 and BC47_RS03200 and BC47_RS03750 and BC47_RS22530 and BC47_RS07205 and BC47_RS10170 and BC47_RS16585 and BC47_RS03735 and unknown genes and (BC47_RS00435 or BC47_RS01780 or BC47_RS29275) and BC47_RS21765 and unknown gene and BC47_RS24125 and BC47_RS03740 and unknown genes and BC47_RS07275 and BC47_RS02555 and BC47_RS11225 and BC47_RS07055

3. Protein biosynthesis
   => Protein biosynthesis  (cytosol)
   Genes: BC47_RS05870 and BC47_RS05985 and BC47_RS07060 and BC47_RS06580 and BC47_RS09270 and BC47_RS05915 and BC47_RS09285 and BC47_RS05995 and (BC47_RS06005 or BC47_RS23460) and BC47_RS05975 and BC47_RS05965 and BC47_RS20280 and BC47_RS14250 and BC47_RS02180 and BC47_RS06015 and BC47_RS06290 and BC47_RS03730 and BC47_RS04260 and BC47_RS06030 and BC47_RS05940 and BC47_RS05910 and BC47_RS14645 and BC47_RS10220 and BC47_RS05920 and BC47_RS0128375 and BC47_RS00805 and BC47_RS01055 and BC47_RS04590 and BC47_RS05900 and BC47_RS24200 and BC47_RS09715 and BC47_RS05925 and BC47_RS21755 and unknown gene and BC47_RS06475 and BC47_RS05960 and BC47_RS0125695 and BC47_RS02175 and BC47_RS05905 and BC47_RS05990 and BC47_RS04595 and BC47_RS24885 and BC47_RS05980 and BC47_RS06285 and BC47_RS01060 and BC47_RS06060 and BC47_RS05935 and unknown gene and BC47_RS05950 and BC47_RS04265 and BC47_RS02170 and BC47_RS05955 and BC47_RS20105 and BC47_RS14260 and unknown gene and BC47_RS11915 and BC47_RS24105 and BC47_RS06010 and BC47_RS14255 and BC47_RS05865 and BC47_RS01065 and BC47_RS05970 and (BC47_RS18995 or BC47_RS02560 or BC47_RS23455) and (BC47_RS01415 or BC47_RS07930) and BC47_RS05930 and BC47_RS18380 and BC47_RS13445 and BC47_RS05690 and BC47_RS06480 and BC47_RS05945 and BC47_RS13495 and BC47_RS14240 and BC47_RS06020 and BC47_RS14245 and BC47_RS08935 and BC47_RS22230 and unknown gene

4. RNA transcription
   => RNA transcription  (cytosol)
   Genes: BC47_RS09445 and BC47_RS06025 and BC47_RS07105 and BC47_RS02160 and BC47_RS07050 and BC47_RS02165 and unknown gene and BC47_RS10555 and BC47_RS03725 and BC47_RS09280 and unknown gene and BC47_RS06560 and unknown gene

Boundary reactions, cytosol, leaves the system: 4-Hydroxy-benzyl alcohol; 5-deoxyribose; 5-Methylthio-D-ribose; S-Adenosyl-4-methylthio-2-oxobutanoate; glycolaldehyde; Hydroquinone; Sodium; Biotin; 5-Deoxyadenosine; glycine betaine; KDO(2)-lipid IV(A) with laurate; [ThiS protein].

Boundary reactions, cytosol, both ways: 4,5-dihydroxy-2,3-pentanedione; Produced biomass; Peptidoglycan polymer (n-1 subunits); 5,6-Dimethylbenzimidazole; Sulfur; Thiocarboxy-[ThiS protein].

Boundary reactions, extracellular space, both ways: 1,5-Diaminopentane; 1-hydroxy S-ibuprofen; 1-hydroxy S-ibuprofen-glucuronide; 1-OH-midazolam-glucuronide; 1-OH-midazolam; 2-Dehydro-3-deoxy-D-gluconate; 2-Demethylmenaquinone 8; 2-hydroxy-atorvastatin-acid / ortho-hydroxy-atorvastatin acid; 2-hydroxy-atorvastatin-acyl-glucuronide; 2-hydroxy-atorvastatin-lactone / ortho-hydroxy-atorvastatin lactone; 2-hydroxy-atorvastatin-lactone-glucuronide; 2-hydroxy-S-ibuprofen; 2-hydroxy S-ibuprofen-glucuronide; 2-Oxobutanoate; 2-Hydroxycarbamazepine; 2-Hydroxy Carbamazepine Glucuronide; 2-Hydroxymetronidazole; 2-Hydroxymetronidazole Glucuronide; L-dopa; 3-hydroxy S-ibuprofen; 3-hydroxy S-ibuprofen-glucuronide; 3-methoxy-acetaminophen; 3-Hydroxycarbamazepine; 3-Hydroxy Carbamazepine Glucuronide; 3-Hydroxydesloratadine; 3-Hydroxydesloratadine Glucuronide; 3-Hydroxy N-Desethylamiodarone (3-Hydroxy_MDEA) (M8); 3-Hydroxy N-Desethylamiodarone Glucuronide (3-Hydroxy_MDEA_Glc) (M15); 3-Hydroxymorphinan; 3-Hydroxymorphinan O-Glucuronide; 4-Aminobutanoate; 4-Aminobenzoate; 4-Dehydroxytempol; 4-Dehydroxytempol 1-O-Glucuronide; 4-OH-midazolam-glucuronide; 4-Hydroxydiclofenac; 4-Hydroxydiclofenac Glucuronide; 4-Hydroxybenzyl Ketoprofen; 4-Hydroxybenzyl Ketoprofen Glucuronide; 4-Hydroxy Levamisole (M1); 4-Hydroxy Levamisole Glucuronide; 4-Hydroxymethamphetamine; 4-Hydroxymethamphetamine Glucuronide; 4-Hydroxypropanolol; 4-Hydroxypropranolol Glucuronide; 4-Hydroxytriazolam; 4-Hydroxy Triazolam Glucuronide; 4-Hydroxyvoriconazole; 4-Hydroxyvoriconazole Glucuronide; 4-OH-midazolam; 5-Aminosalicylic Acid (Mesalamine); 5-Fluorouracil; 5-Methyltetrahydrofolate; 5-Hydroxy-Sulfapyridine; 5-Hydroxy-Sulfapyridine-O-Glucuronide; 5-hydroxy-fluvastatin; 5-hydroxy-fluvastatin-glucuronide; 6-beta-OH-gliclazide; 6-beta-OH-gliclazide-glucuronide; 6-hydroxy-fluvastatin; 6-hydroxy-fluvastatin-glucuronide; 7-Aminoclonazepam; 7-beta-OH-gliclazide; 7-beta-OH-gliclazide-glucuronide; 7-Dehydrochenodeoxycholate; 3alpha,12alpha-Dihydroxy-7-oxo-5beta-cholanate; 7-hydroxy-Efavirenz; 7-hydroxy-Efavirenz Glucuronide; 8,14-Dihydroxyefavirenz; 8,14-Dihydroxyefavirenz Glucuronide; 8-hydroxy-Efavirenz; 8-hydroxy-Efavirenz Glucuronide; chenodeoxycholate; L-cysteate(1-); N-Hydroxylated Phenacetin; N-Hydroxylated Phenacetin Glucuronide; R-6-Hydroxywarfarin; R-6-Hydroxywarfarin Glucuronate; R-7-Hydroxywarfarin; R-7-Hydroxy Warfarin Glucuronate; R-8-Hydroxywarfarin; R-8-Hydroxywarfarin Glucuronate; S-4-Hydroxywarfarin; S-4-Hydroxywarfarin Glucuronate; S-6-Hydroxywarfarin; S-6-Hydroxywarfarin Glucuronate; Acetate; N-Acetyl-5-Aminosalicylic Acid; Acetyl 4-Aminobenzoylglycine; Acetyl 4-Aminobenzoylglycine Glucuronide; Acetaldehyde; N-acetyl-D-glucosamine; N-Acetylisoniazid; acetaminophen/ paracetamol; Acetaminophen Glucuronide; Acetaminophen glucuronide; Adenosine; Adenosylcobalamin; 2-Oxoglutarate; D-alanine; L-alanine; L-alanyl-L-aspartate; L-alanyl-L-glutamine; L-alanyl-L-glutamate; L-alanylglycine; L-alanyl-L-histidine; L-alanyl-L-leucine; L-alanyl-L-threonine; Allantoin; 4-Hydroxyalprazolam; 4-Hydroxyalprazolam Glucuronide; Alpha-Hydroxyalprazolam; Alpha-Hydroxyalprazolam Glucuronide; Desmethylalfentanil (AM14); Desmethylalfentanil Glucuronide (AM14 Glucuronide); AM1c (cyclosporine); AM1c-glucuronide (cyclosporine); N-(4-Hydroxyphenyl)Propanamide (AM5); N-(4-Hydroxyphenyl)Propanamide Glucuronide (AM5 Glucuronide); Desmethylnoralfentanil (AM6); Desmethylnoralfentanil Glucuronide (AM6 Glucuronide); Amiodarone; Carboxylamiodarone (M12); Carboxylamiodarone Glucuronide (M19); Amiodarone Glucuronide (M16); 4-Aminobenzoylglycine; 4-Aminobenzoylglycine Glucuronide; Oxidation Product Of M3 M6; Amantadine M6 Glucuronide; 7-Amino Nitrozepam; L-arabinose; Arbutin; L-arginine; L-asparagine; arsenite; arsenate; L-aspartate; atorvastatin-acid; atorvastatin-acyl-glucuronide / G2; atorvastatin-ether-glucuronide -G1; atorvastatin-lactone; atorvastatin-lactone-ether-glucuronide / G3; (Bis-(P-Hydroxyphenyl)-Pyridyl-2-Methane; Bis-(P-Hydroxy-Phenyl)-Pyridyl-2-Methane Glucuronide; BILR 355; BILR M10; BILR M12; BILR M14; BILR M15; BILR M16.

Boundary reactions, extracellular space, both ways: BILR M7; Bosentan; Bosentan Glucuronide; Biotin; butanesulfonate; benzoate; Benzoic Acid Glucuronide; Benzamide; calcium(2+); S-carboxy ibuprofen; S-carboxy ibuprofen glucuronide; Cob(I)alamin; Cob(II)alamin; Carbamazepine; Carbamazepine Glucuronide; Cadmium; CD6168; CD6168 Glucuronide; L-cysteinylglycine; Chloramphenicol; Chloramphenicol 3-Glucuronide; Choline; Cholate; Citrate; Chloride; Celecoxib; Carboxycelecoxib; Carboxycelecoxib Glucuronide; Celecoxib Glucuronide; Clopidogrel Carboxylic Acid; Clopidogrel Acyl-Beta-D-Glucuronide; Carbon dioxide; Co2+; L-Carnitine; cerivastatin-M1; cerivastatin-M23; cytosine; crotonobetaine; Cu2+; cerivastatin-M1-glucuronide; cerivastatin-M23-glucuronide; Cyanate; Cytidine; Clonazepam; Deaminated Amiodarone (M5); Deaminated Amiodarone Glucuronide (M14); 2-deoxyadenosine; Diclofenac; Diclofenac Acyl Glucuronide; Deoxycytidine; Di-N-Desethylamiodarone (DDEA); Di-N-Desethylamiodarone Glucuronide Conjugate (DDEA_Glc); Desmethylastemizole; Desmethylastemozole Glucuronide; Gemcitabine; 2,2-Difluorodeoxyuridine; Deoxyguanosine; 2,3-dihydroxicinnamic acid; 3-(2,3-Dihydroxyphenyl)propanoate; Digoxin; Digoxin 16-Glucuronide; Deoxyinosine; Deleobuvir; Deleobuvir Glucuronide; Dimethylamine; Dimethyl sulfide; Dimethyl sulfoxide; 5-O-Desmethyl Donepezil; 6-O-Desmethyldonepezil; Donepezil Metabolite M11; Donepezil Metabolite M12; Donepezil Metabolite M13; Donepezil Metabolite M14; Donepezil Metabolite M9; Etravarine Dihydroxylated (M4, M5, M6); Etravarine Dihydroxylated Glucuronide; Dihydroxyvoriconazole; Dihydroxyvoriconazole Glucuronide; Dopamine; 2-deoxy-D-ribose; Deoxyuridine; Dextrorphan; Dextrorphan O-Glucuronide; Efavirenz; Efavirenz Glucuronide; Eltrombopag; Eltrombopag Glucuronide (M2); Eltrombopag M3 (Glucuronide Conjugate); Eltrombopag M4 (Glucuronide Conjugate); Estradiol c; 17beta-estradiol 3-glucosiduronic acid; Estriol c; 16-Glucuronide-estriol; Estrone cytosol; estrone 3-glucosiduronic acid; Ethanolamine; ethanesulfonate; Ethanol; Ezetimibe; Ezetimibe Glucuronide; formaldehyde; 5-Fluorocytosine; Fe2+; Fe3+; Ferrichrome; Folate; Formate; D-Fructose; D-Fructuronate; L-Fucose 1-phosphate; Fumarate; fluvastatin; fluvstatin-glucuronide; des-isopropyl-dihydro-fluvastatin-tetranor; des-isopropyl-dihydro-fluvastatin-tetranor-glucuronide; D-Glucose 6-phosphate; D-Galactose; D-Galactarate; D-Galactonate; galactitol; D-Galacturonate; D-Glucosamine; gamma-butyrobetaine; glucuronide-conjugate of 3-methoxy-acetaminophen; D-glucose; D-gluconate; D-glucarate(2-); D-glucuronate; L-glutamine; Galantamine; Galantamine Glucuronide; L-glutamate; Glycine; Glycyl-L-asparagine; Glycyl-L-aspartate; glycine betaine; Glycerol; Glycerol 3-phosphate; Gly-Cys; Glycyl-L-glutamine; Glycyl-L-glutamate; Glycylleucine; Glycyl-L-methionine; Glycylphenylalanine; Glycylproline; Glycyl-L-tyrosine; Gemfibrozil; Gemfibrozil 1-O-Beta-Glucuronide; Gemfibrozil M1 (4-Ring Hydroxylated Metabolite); Gemfibrozil M2 (Benzyl Alcohol Metabolite).

Boundary reactions, extracellular space, both ways: Gemfibrozil M3 (Benzoic Acid Metabolite); M3 Glucuronide; M2 Glucuronide; M1 Glucuronide; Guanosine; glucuronide-thiomethyl-acetaminophen conjugate; proton; Hydrogen; Water; Hexadecanoate (n-C16:0); hexanesulfonate; Hg2+; L-histidine; Hesperetin; Hesperetin 3,7-Diglucuronide; Hesperetin 3-O-Glucuronide (Aglycone Of Hesperidin); Hesperetin 3-O-Sulfate; Hesperetin 3-O-Glucuronide 7-Sulfate; Hesperetin 7-O-Glucuronide (Aglycone Of Hesperidin); Hesperetin 7-O-Sulfate; Hesperetin 7-O-Glucuronide 3-Sulfate; Hypoxanthine; ibuprofen-S; ibuprofen acyl glucuronide; L-Idonate; L-isoleucine; Indomethacin; Indomethacin Glucuronide; indole-3-acetate; Indole; Inosine; Indinavir; Indanyl Glucuronide M1; Isethionic acid; Isoniazid; Isosorbide 5-Mononitrate; Isosorbide 5-Mononitrate 2-Beta-D-Glucuronide; potassium; Ketoprofen (2-(3-Benzoylphenyl)Propionic Acid); Ketoprofen Glucuronide; D-lactate; L-lactate; Lactulose; Lactose; L-leucine; Losartan-E3174/ losartan-M6; Losartan; Losartan-N1-glucuronide; Losartan-M4 (glucuronide derivative); Losartan-N2-glucuronide / Losartan-M7; L-lysine; L-malate; Maltose; Maltohexaose; maltotriose; D-Mannose; D-Mannose 6-phosphate; mannotriose (beta-1,4); Midazolam; Midazolam Glucuronide; Midazolam-Glucuronide; Melibiose; methanol; D-Methionine; L-methionine; L-methionyl-L-alanine; L-methionine-R-sulfoxide; L-Methionine Sulfoxide; magnesium; Misonidazole; Misonidazole Glucuronide; Mn2+; D-Mannitol; 3-(n-Morpholino)Propanesulfonic Acid; Menaquinone 7; Menaquinone 8; Morphine; Morphine 3-Glucuronide; Morphine 6-Glucuronide; methanesulfonate; Metronidazole; Metronidazole Beta-D-Glucuronide; Sodium; Nicotinate; Nicotinamide; Nitrosochloramphenicol; Ammonium; NMN; Nitrite; Nitrate; Nisoldipine (M5); Nisoldipine (M5) Glucuronide; Norverapamil; Norverapamil Glucuronide; Nitrazepam, Benzalin, Neozepam; O2; octadecanoate (n-C18:0); O-Desmethylepigalantamine; O-Desmethylepigalantamine Glucuronide; O-Desmethylgalantamine; O-Desmethylgalantamine Glucuronide; Etravarine Monohydroxylated (M1, M2, M3); Etravarine Monohydroxylated Glucuronide (M7); P-Hydroxyphenobarbital; Phenobarbital O-Glucuronide; Ornithine; phenylacetate; Lead; p-Cresol; L-phenylalanine; Protoheme; p-hydroxyphenylpropionic acid; 3-(3-Hydroxyphenyl)Propionate Glucuronide; Phenacetin Glucuronide; hydrogenphosphate; Pimelate; (R)-Pantothenate; Propionate; Diphosphate; Phenylpropanoate; L-proline; Probenecid; Probenecid Acyl Beta-D-Glucuronide; Prontosil; Prontosil Glucuronide; Propranolol; Propranolol Glucuronide; Paroxetine Mi; Paroxetine Mii; Paroxetine Mii Glucuronide; Paroxetine Mi Glucuronide; Putrescine; pitavastatin; pitavastatin-glucuronide; pravastatin; pravastatin glucuronide; Pyridoxamine; Pyridoxal; Pyridoxine; Ubiquinone-8; R406; Lactam N-Glucuronide Of R406; R529; Glucuronide R529; R788 (Fostamatinib); Regorafenib; regorafenib-N-ß-glucuronide; Repaglinide; Repaglinide Acyl-Beta-D-Glucuronide; D-ribose.

Boundary reactions, extracellular space, both ways: Riboflavin; SKF 104557 (N-Despropyl Ropinirole); SKF 104557 Carbamyl Glucuronide; SKF 96990; SKF 96990 Glucuronide; Hydroxy Ropinirole; SKF 89124 Glucuronide; rosuvastatin; rosuvastatin-glucuronide; Salicin; Sb-611855 (Intermediate Of M3); Sb_Y (Intermediate Of M4); D-glucitol; SCH 488128; SCH 57871; SCH 57871 Glucuronide; selenate; selenite; D-serine; L-serine; Nw 1689 (N-Dealkylated Safinamide); Nw 1689 Acyl Glucuronide; Sulfathiazole; Sulfathiazole Glucuronide; Siroheme; simvastatin-acyl-glucuronide; 2-Sulfamoylacetylphenol; 2-Sulfamoylacetylphenol Glucuronide; simvastatin dihydroxy acid form; SN-38; SN38 glucuronide; sulfate; Spermidine; Sulfinpyrazone; Sulfinpyrazone Glucuronide; Sulfinpyrazone Sulfone; Sulfinpyrazone Sulfone Glucuronide; Sitagliptin; Sitagliptin M3 (Ether Glucuronide Conjugate Of A Hydroxylated Derivative); Sitagliptin M4 (N-Carbomyl Glucuronide Conjugate); Succinate; Sucrose; sulfoacetate; D-Tagaturonate; N-(2-Methyl-3-Chlorophenyl)-Anthranilic Acid; Taurine; Troglitazone; Troglitazone Glucuronide; 5,6,7,8-Tetrahydrofolate; Thiamin; L-threonine; thiomethyl-sulphoxide-conjugate-acetaminophen; Thymidine; Tolfenamic Acid; Tolfenamic Acid 1A; Tolfenamic Acid 1B; Tolfenamic Acid 1X; Tolfenamic Acid 2; Tolfenamic Acid 2A; Tolfenamic Acid 3; Tolfenamic Acid 4; N-(2-Hydroxymethyl-3-Chlorophenyl)-Anthranilic Acid; N-(2-Hydroxymethyl-3-Chloro-4-Hydroxyphenyl)-Anthranilic Acid; N-(2-Formyl-3-Chlorophenyl) Anthranilic Acid; N-(2-Methyl-3- Chloro-4-Hydroxyphenyl)-Anthranilic Acid; Tolfenamic Acid M4A; N-(2-Methyl-3-Chloro-5-Hydroxyphenyl)-Anthranilic Acid; Tolfenamic Acid M5A; Tolfenamic Acid M5B; N-(2-Carboxy-3-Chlorophenyl)-Anthranilic Acid; N-(2-Methyl-3-Chloro-4-Metoxyphenyl)-Anthranilic Acid; Telmisartan; Telmisartan Glucuronide; trimethylamine; thiomethyl-conjugate-acetaminophen; Trimethylamine N-oxide; Tolcapone; Tolcapone N-Acetyl Amino Metabolite; Tolcapone N-Acetyl Amino Glucuronide; Tolcapone Amine Derivative; Tolcapone Amine Glucuronide; Tolcapone 3-Beta-D-Glucuronide; Tempol 1-O-Glucuronide And 4-O-Glucoside; Tempol 4-O-Glucoside; Tempol 4-O-Glucuronide; Tempol Hydroxylamine; Trehalose; L-tryptophan; thiomethyl-sulphoxide-acetaminophen-glucuronide; thiosulfate(2-); tetradecanoate (n-C14:0); L-tyrosine; uracil; Uridine; L-valine; Xanthine; aldehydo-D-xylose; Zinc.